# Metabolic pathways - Bartonella taylorii (part 1 of 4)
KEGG pathway btay01100
Organism: Bartonella taylorii (Prokaryotes > Bacteria > Alphaproteobacteria > Bartonella)
Projected from a reference pathway through KEGG orthologs, so not all of it need apply to this organism.
Class: Pathway map

Fatty acid biosynthesis, elongation (module M00083, complete in this genome)
1. Acetyl-[acyl-carrier protein] + Malonyl-[acyl-carrier protein] <=> Acetoacetyl-[acp]. Acetyl-[acyl-carrier protein] + Malonyl-[acyl-carrier protein] <=> Acetoacetyl-[acp] + CO2 + Acyl-carrier protein (R04355, EC 2.3.1.179, 2.3.1.41). Catalysed by 3-oxoacyl-[acyl-carrier-protein] synthase I: fabB (LAJ60_06810); 3-oxoacyl-[acyl-carrier-protein] synthase II: fabF (LAJ60_00305), LAJ60_01730, LAJ60_01735.
2. Acetoacetyl-[acp] <=> (3R)-3-Hydroxybutanoyl-[acyl-carrier protein]. (3R)-3-Hydroxybutanoyl-[acyl-carrier protein] + NADP+ <=> Acetoacetyl-[acp] + NADPH + H+ (R04533, EC 1.1.1.100). Catalysed by 3-oxoacyl-[acyl-carrier protein] reductase: fabG (LAJ60_00295).
3. (3R)-3-Hydroxybutanoyl-[acyl-carrier protein] <=> But-2-enoyl-[acyl-carrier protein]. (3R)-3-Hydroxybutanoyl-[acyl-carrier protein] <=> But-2-enoyl-[acyl-carrier protein] + H2O (R04428, EC 4.2.1.59). Catalysed by 3-hydroxyacyl-[acyl-carrier protein] dehydratase / trans-2-decenoyl-[acyl-carrier protein] isomerase: fabA (LAJ60_06815); 3-hydroxyacyl-[acyl-carrier-protein] dehydratase: fabZ (LAJ60_00775).
4. But-2-enoyl-[acyl-carrier protein] <=> Butyryl-[acp]. Butyryl-[acp] + NAD+ <=> But-2-enoyl-[acyl-carrier protein] + NADH + H+ (R04429, EC 1.3.1.9). Catalysed by enoyl-[acyl-carrier protein] reductase I: fabI (LAJ60_06805), fabI (LAJ60_08035). Alternatively: Butyryl-[acp] + NADP+ <=> But-2-enoyl-[acyl-carrier protein] + NADPH + H+ (R04430, EC 1.3.1.10). Catalysed by enoyl-[acyl-carrier protein] reductase I: fabI.
5. Butyryl-[acp] + Malonyl-[acyl-carrier protein] <=> 3-Oxohexanoyl-[acp]. Butyryl-[acp] + Malonyl-[acyl-carrier protein] <=> 3-Oxohexanoyl-[acp] + CO2 + Acyl-carrier protein (R04952, EC 2.3.1.179, 2.3.1.41). Catalysed by 3-oxoacyl-[acyl-carrier-protein] synthase I: fabB; 3-oxoacyl-[acyl-carrier-protein] synthase II: fabF, LAJ60_01730, LAJ60_01735.
6. 3-Oxohexanoyl-[acp] <=> (3R)-3-Hydroxyhexanoyl-[acyl-carrier protein]. (3R)-3-Hydroxyhexanoyl-[acyl-carrier protein] + NADP+ <=> 3-Oxohexanoyl-[acp] + NADPH + H+ (R04953, EC 1.1.1.100). Catalysed by 3-oxoacyl-[acyl-carrier protein] reductase: fabG.
7. (3R)-3-Hydroxyhexanoyl-[acyl-carrier protein] <=> trans-Hex-2-enoyl-[acp]. (3R)-3-Hydroxyhexanoyl-[acyl-carrier protein] <=> trans-Hex-2-enoyl-[acp] + H2O (R04954, EC 4.2.1.59). Catalysed by 3-hydroxyacyl-[acyl-carrier protein] dehydratase / trans-2-decenoyl-[acyl-carrier protein] isomerase: fabA; 3-hydroxyacyl-[acyl-carrier-protein] dehydratase: fabZ.
8. trans-Hex-2-enoyl-[acp] <=> Hexanoyl-[acp]. Hexanoyl-[acp] + NAD+ <=> trans-Hex-2-enoyl-[acp] + NADH + H+ (R04955, EC 1.3.1.9). Catalysed by enoyl-[acyl-carrier protein] reductase I: fabI. Alternatively: Hexanoyl-[acp] + NADP+ <=> trans-Hex-2-enoyl-[acp] + NADPH + H+ (R04956, EC 1.3.1.10). Catalysed by enoyl-[acyl-carrier protein] reductase I: fabI.
9. Hexanoyl-[acp] + Malonyl-[acyl-carrier protein] <=> 3-Oxooctanoyl-[acp]. Hexanoyl-[acp] + Malonyl-[acyl-carrier protein] <=> 3-Oxooctanoyl-[acp] + CO2 + Acyl-carrier protein (R04957, EC 2.3.1.179, 2.3.1.41). Catalysed by 3-oxoacyl-[acyl-carrier-protein] synthase I: fabB; 3-oxoacyl-[acyl-carrier-protein] synthase II: fabF, LAJ60_01730, LAJ60_01735.
10. 3-Oxooctanoyl-[acp] <=> (3R)-3-Hydroxyoctanoyl-[acyl-carrier protein]. (3R)-3-Hydroxyoctanoyl-[acyl-carrier protein] + NADP+ <=> 3-Oxooctanoyl-[acp] + NADPH + H+ (R04536, EC 1.1.1.100). Catalysed by 3-oxoacyl-[acyl-carrier protein] reductase: fabG.
11. (3R)-3-Hydroxyoctanoyl-[acyl-carrier protein] <=> trans-Oct-2-enoyl-[acp]. (3R)-3-Hydroxyoctanoyl-[acyl-carrier protein] <=> trans-Oct-2-enoyl-[acp] + H2O (R04537, EC 4.2.1.59). Catalysed by 3-hydroxyacyl-[acyl-carrier protein] dehydratase / trans-2-decenoyl-[acyl-carrier protein] isomerase: fabA; 3-hydroxyacyl-[acyl-carrier-protein] dehydratase: fabZ.
12. trans-Oct-2-enoyl-[acp] <=> Octanoyl-[acp]. Octanoyl-[acp] + NAD+ <=> trans-Oct-2-enoyl-[acp] + NADH + H+ (R04958, EC 1.3.1.9). Catalysed by enoyl-[acyl-carrier protein] reductase I: fabI. Alternatively: Octanoyl-[acp] + NADP+ <=> trans-Oct-2-enoyl-[acp] + NADPH + H+ (R04959, EC 1.3.1.10). Catalysed by enoyl-[acyl-carrier protein] reductase I: fabI.
13. Octanoyl-[acp] + Malonyl-[acyl-carrier protein] <=> 3-Oxodecanoyl-[acp]. Octanoyl-[acp] + Malonyl-[acyl-carrier protein] <=> 3-Oxodecanoyl-[acp] + CO2 + Acyl-carrier protein (R04960, EC 2.3.1.179, 2.3.1.41). Catalysed by 3-oxoacyl-[acyl-carrier-protein] synthase I: fabB; 3-oxoacyl-[acyl-carrier-protein] synthase II: fabF, LAJ60_01730, LAJ60_01735.
14. 3-Oxodecanoyl-[acp] <=> (3R)-3-Hydroxydecanoyl-[acyl-carrier protein]. (3R)-3-Hydroxydecanoyl-[acyl-carrier protein] + NADP+ <=> 3-Oxodecanoyl-[acp] + NADPH (R04534, EC 1.1.1.100). Catalysed by 3-oxoacyl-[acyl-carrier protein] reductase: fabG.
15. (3R)-3-Hydroxydecanoyl-[acyl-carrier protein] <=> trans-Dec-2-enoyl-[acp]. (3R)-3-Hydroxydecanoyl-[acyl-carrier protein] <=> trans-Dec-2-enoyl-[acp] + H2O (R04535, EC 4.2.1.59). Catalysed by 3-hydroxyacyl-[acyl-carrier protein] dehydratase / trans-2-decenoyl-[acyl-carrier protein] isomerase: fabA; 3-hydroxyacyl-[acyl-carrier-protein] dehydratase: fabZ.
16. trans-Dec-2-enoyl-[acp] <=> Decanoyl-[acp]. Decanoyl-[acp] + NAD+ <=> trans-Dec-2-enoyl-[acp] + NADH + H+ (R04961, EC 1.3.1.9). Catalysed by enoyl-[acyl-carrier protein] reductase I: fabI. Alternatively: Decanoyl-[acp] + NADP+ <=> trans-Dec-2-enoyl-[acp] + NADPH + H+ (R04962, EC 1.3.1.10). Catalysed by enoyl-[acyl-carrier protein] reductase I: fabI.
17. Decanoyl-[acp] + Malonyl-[acyl-carrier protein] <=> 3-Oxododecanoyl-[acp]. Decanoyl-[acp] + Malonyl-[acyl-carrier protein] <=> 3-Oxododecanoyl-[acp] + CO2 + Acyl-carrier protein (R04963, EC 2.3.1.179, 2.3.1.41). Catalysed by 3-oxoacyl-[acyl-carrier-protein] synthase I: fabB; 3-oxoacyl-[acyl-carrier-protein] synthase II: fabF, LAJ60_01730, LAJ60_01735.
18. 3-Oxododecanoyl-[acp] <=> (3R)-3-Hydroxydodecanoyl-[acyl-carrier protein]. (3R)-3-Hydroxydodecanoyl-[acyl-carrier protein] + NADP+ <=> 3-Oxododecanoyl-[acp] + NADPH + H+ (R04964, EC 1.1.1.100). Catalysed by 3-oxoacyl-[acyl-carrier protein] reductase: fabG.
19. (3R)-3-Hydroxydodecanoyl-[acyl-carrier protein] <=> trans-Dodec-2-enoyl-[acp]. (3R)-3-Hydroxydodecanoyl-[acyl-carrier protein] <=> trans-Dodec-2-enoyl-[acp] + H2O (R04965, EC 4.2.1.59). Catalysed by 3-hydroxyacyl-[acyl-carrier protein] dehydratase / trans-2-decenoyl-[acyl-carrier protein] isomerase: fabA; 3-hydroxyacyl-[acyl-carrier-protein] dehydratase: fabZ.
20. trans-Dodec-2-enoyl-[acp] <=> Dodecanoyl-[acyl-carrier protein]. Dodecanoyl-[acyl-carrier protein] + NAD+ <=> trans-Dodec-2-enoyl-[acp] + NADH + H+ (R04724, EC 1.3.1.9). Catalysed by enoyl-[acyl-carrier protein] reductase I: fabI. Alternatively: Dodecanoyl-[acyl-carrier protein] + NADP+ <=> trans-Dodec-2-enoyl-[acp] + NADPH + H+ (R04725, EC 1.3.1.10). Catalysed by enoyl-[acyl-carrier protein] reductase I: fabI.
21. Dodecanoyl-[acyl-carrier protein] + Malonyl-[acyl-carrier protein] <=> 3-Oxotetradecanoyl-[acp]. Dodecanoyl-[acyl-carrier protein] + Malonyl-[acyl-carrier protein] <=> 3-Oxotetradecanoyl-[acp] + CO2 + Acyl-carrier protein (R04726, EC 2.3.1.179, 2.3.1.41). Catalysed by 3-oxoacyl-[acyl-carrier-protein] synthase I: fabB; 3-oxoacyl-[acyl-carrier-protein] synthase II: fabF, LAJ60_01730, LAJ60_01735.
22. 3-Oxotetradecanoyl-[acp] <=> (3R)-3-Hydroxytetradecanoyl-[acyl-carrier protein]. (3R)-3-Hydroxytetradecanoyl-[acyl-carrier protein] + NADP+ <=> 3-Oxotetradecanoyl-[acp] + NADPH + H+ (R04566, EC 1.1.1.100). Catalysed by 3-oxoacyl-[acyl-carrier protein] reductase: fabG.
23. (3R)-3-Hydroxytetradecanoyl-[acyl-carrier protein] <=> trans-Tetradec-2-enoyl-[acp]. (3R)-3-Hydroxytetradecanoyl-[acyl-carrier protein] <=> trans-Tetradec-2-enoyl-[acp] + H2O (R04568, EC 4.2.1.59). Catalysed by 3-hydroxyacyl-[acyl-carrier protein] dehydratase / trans-2-decenoyl-[acyl-carrier protein] isomerase: fabA; 3-hydroxyacyl-[acyl-carrier-protein] dehydratase: fabZ.
24. trans-Tetradec-2-enoyl-[acp] <=> Tetradecanoyl-[acp]. Tetradecanoyl-[acp] + NAD+ <=> trans-Tetradec-2-enoyl-[acp] + NADH + H+ (R04966, EC 1.3.1.9). Catalysed by enoyl-[acyl-carrier protein] reductase I: fabI. Alternatively: Tetradecanoyl-[acp] + NADP+ <=> trans-Tetradec-2-enoyl-[acp] + NADPH + H+ (R04967, EC 1.3.1.10). Catalysed by enoyl-[acyl-carrier protein] reductase I: fabI.
25. Tetradecanoyl-[acp] + Malonyl-[acyl-carrier protein] <=> 3-Oxohexadecanoyl-[acp]. Tetradecanoyl-[acp] + Malonyl-[acyl-carrier protein] <=> 3-Oxohexadecanoyl-[acp] + CO2 + Acyl-carrier protein (R04968, EC 2.3.1.179, 2.3.1.41). Catalysed by 3-oxoacyl-[acyl-carrier-protein] synthase I: fabB; 3-oxoacyl-[acyl-carrier-protein] synthase II: fabF, LAJ60_01730, LAJ60_01735.
26. 3-Oxohexadecanoyl-[acp] <=> (3R)-3-Hydroxypalmitoyl-[acyl-carrier protein]. (3R)-3-Hydroxypalmitoyl-[acyl-carrier protein] + NADP+ <=> 3-Oxohexadecanoyl-[acp] + NADPH + H+ (R04543, EC 1.1.1.100). Catalysed by 3-oxoacyl-[acyl-carrier protein] reductase: fabG.
27. (3R)-3-Hydroxypalmitoyl-[acyl-carrier protein] <=> trans-Hexadec-2-enoyl-[acp]. (3R)-3-Hydroxypalmitoyl-[acyl-carrier protein] <=> trans-Hexadec-2-enoyl-[acp] + H2O (R04544, EC 4.2.1.59). Catalysed by 3-hydroxyacyl-[acyl-carrier protein] dehydratase / trans-2-decenoyl-[acyl-carrier protein] isomerase: fabA; 3-hydroxyacyl-[acyl-carrier-protein] dehydratase: fabZ.
28. trans-Hexadec-2-enoyl-[acp] <=> Hexadecanoyl-[acp]. Hexadecanoyl-[acp] + NAD+ <=> trans-Hexadec-2-enoyl-[acp] + NADH + H+ (R04969, EC 1.3.1.9). Catalysed by enoyl-[acyl-carrier protein] reductase I: fabI. Alternatively: Hexadecanoyl-[acp] + NADP+ <=> trans-Hexadec-2-enoyl-[acp] + NADPH + H+ (R04970, EC 1.3.1.10). Catalysed by enoyl-[acyl-carrier protein] reductase I: fabI.

Citrate cycle (TCA cycle, Krebs cycle) (module M00009, complete in this genome)
1. Acetyl-CoA + Oxaloacetate <=> Citrate. Citrate + CoA <=> Acetyl-CoA + H2O + Oxaloacetate (R00351, EC 2.3.3.1). Catalysed by citrate synthase: gltA (LAJ60_00820).
2. Citrate <=> Isocitrate. Citrate <=> cis-Aconitate + H2O (R01325, EC 4.2.1.3). Catalysed by aconitate hydratase: acnA (LAJ60_06750). Then: Isocitrate <=> cis-Aconitate + H2O (R01900, EC 4.2.1.3). Catalysed by aconitate hydratase: acnA. Alternatively: Citrate <=> Isocitrate (R01324, EC 4.2.1.3). Catalysed by aconitate hydratase: acnA.
3. Isocitrate <=> 2-Oxoglutarate. Isocitrate + NADP+ <=> Oxalosuccinate + NADPH + H+ (R01899, EC 1.1.1.42). Catalysed by isocitrate dehydrogenase: LAJ60_02025. Then: Oxalosuccinate <=> 2-Oxoglutarate + CO2 (R00268, EC 1.1.1.42). Catalysed by isocitrate dehydrogenase: LAJ60_02025. Alternatively: Isocitrate + NADP+ <=> 2-Oxoglutarate + CO2 + NADPH + H+ (R00267, EC 1.1.1.42). Catalysed by isocitrate dehydrogenase: LAJ60_02025.
4. 2-Oxoglutarate + Enzyme N6-(lipoyl)lysine => [Dihydrolipoyllysine-residue succinyltransferase] S-succinyldihydrolipoyllysine. 2-Oxoglutarate + Thiamin diphosphate <=> 3-Carboxy-1-hydroxypropyl-ThPP + CO2 (R00621, EC 1.2.4.2). Catalysed by 2-oxoglutarate dehydrogenase E1 component: LAJ60_06135. Then: 3-Carboxy-1-hydroxypropyl-ThPP + Enzyme N6-(lipoyl)lysine <=> [Dihydrolipoyllysine-residue succinyltransferase] S-succinyldihydrolipoyllysine + Thiamin diphosphate (R03316, EC 1.2.4.2). Catalysed by 2-oxoglutarate dehydrogenase E1 component: LAJ60_06135. Alternatively: 2-Oxoglutarate + Enzyme N6-(lipoyl)lysine <=> [Dihydrolipoyllysine-residue succinyltransferase] S-succinyldihydrolipoyllysine + CO2 (R01700, EC 1.2.4.2). Catalysed by 2-oxoglutarate dehydrogenase E1 component: LAJ60_06135.
5. [Dihydrolipoyllysine-residue succinyltransferase] S-succinyldihydrolipoyllysine => Succinyl-CoA + Enzyme N6-(dihydrolipoyl)lysine. Succinyl-CoA + Enzyme N6-(dihydrolipoyl)lysine <=> CoA + [Dihydrolipoyllysine-residue succinyltransferase] S-succinyldihydrolipoyllysine (R02570, EC 2.3.1.61). Catalysed by 2-oxoglutarate dehydrogenase E2 component (dihydrolipoamide succinyltransferase): odhB (LAJ60_06130).
6. Enzyme N6-(dihydrolipoyl)lysine <=> Enzyme N6-(lipoyl)lysine. Enzyme N6-(dihydrolipoyl)lysine + NAD+ <=> Enzyme N6-(lipoyl)lysine + NADH + H+ (R07618, EC 1.8.1.4). Catalysed by dihydrolipoyl dehydrogenase: lpdA (LAJ60_00510), lpdA (LAJ60_06125).
7. Succinyl-CoA <=> Succinate. ATP + Succinate + CoA <=> ADP + Orthophosphate + Succinyl-CoA (R00405, EC 6.2.1.5). Catalysed by succinyl-CoA synthetase alpha subunit: sucD (LAJ60_06140); succinyl-CoA synthetase beta subunit: sucC (LAJ60_06145).
8. Succinate <=> Fumarate. Quinone + Succinate <=> Hydroquinone + Fumarate (R02164, EC 1.3.5.1). Catalysed by succinate dehydrogenase flavoprotein subunit: sdhA (LAJ60_05780); succinate dehydrogenase iron-sulfur subunit: LAJ60_05775; succinate dehydrogenase cytochrome b subunit: sdhC (LAJ60_05790); succinate dehydrogenase membrane anchor subunit: sdhD (LAJ60_05785).
9. Fumarate <=> (S)-Malate. (S)-Malate <=> Fumarate + H2O (R01082, EC 4.2.1.2). Catalysed by fumarate hydratase, class II: fumC (LAJ60_04170).
10. (S)-Malate <=> Oxaloacetate. (S)-Malate + NAD+ <=> Oxaloacetate + NADH + H+ (R00342, EC 1.1.1.37). Catalysed by malate dehydrogenase: mdh (LAJ60_06150).

De novo purine biosynthesis, PRPP + glutamine => IMP (module M00048, complete in this genome)
1. 5-Phospho-alpha-D-ribose 1-diphosphate + L-Glutamine <=> 5-Phosphoribosylamine. 5-Phosphoribosylamine + Diphosphate + L-Glutamate <=> L-Glutamine + 5-Phospho-alpha-D-ribose 1-diphosphate + H2O (R01072, EC 2.4.2.14). Catalysed by amidophosphoribosyltransferase: purF (LAJ60_00245).
2. 5-Phosphoribosylamine <=> 5'-Phosphoribosylglycinamide. ATP + 5-Phosphoribosylamine + Glycine <=> ADP + Orthophosphate + 5'-Phosphoribosylglycinamide (R04144, EC 6.3.4.13). Catalysed by phosphoribosylamine---glycine ligase: purD (LAJ60_08015).
3. 5'-Phosphoribosylglycinamide <=> 5'-Phosphoribosyl-N-formylglycinamide. 10-Formyltetrahydrofolate + 5'-Phosphoribosylglycinamide <=> Tetrahydrofolate + 5'-Phosphoribosyl-N-formylglycinamide (R04325, EC 2.1.2.2). Catalysed by phosphoribosylglycinamide formyltransferase 1: purN (LAJ60_01840).
4. 5'-Phosphoribosyl-N-formylglycinamide <=> 2-(Formamido)-N1-(5'-phosphoribosyl)acetamidine. ATP + 5'-Phosphoribosyl-N-formylglycinamide + L-Glutamine + H2O <=> ADP + Orthophosphate + 2-(Formamido)-N1-(5'-phosphoribosyl)acetamidine + L-Glutamate (R04463, EC 6.3.5.3). Catalysed by phosphoribosylformylglycinamidine synthase subunit PurS: purS (LAJ60_01885); phosphoribosylformylglycinamidine synthase subunit PurQ / glutaminase: purQ (LAJ60_01890); phosphoribosylformylglycinamidine synthase subunit PurL: purL (LAJ60_01895).
5. 2-(Formamido)-N1-(5'-phosphoribosyl)acetamidine <=> Aminoimidazole ribotide. ATP + 2-(Formamido)-N1-(5'-phosphoribosyl)acetamidine <=> ADP + Orthophosphate + Aminoimidazole ribotide (R04208, EC 6.3.3.1). Catalysed by phosphoribosylformylglycinamidine cyclo-ligase: purM (LAJ60_01835).
6. Aminoimidazole ribotide <=> 5-Carboxyamino-1-(5-phospho-D-ribosyl)imidazole. ATP + Aminoimidazole ribotide + HCO3- <=> ADP + Orthophosphate + 5-Carboxyamino-1-(5-phospho-D-ribosyl)imidazole (R07404, EC 6.3.4.18). Catalysed by 5-(carboxyamino)imidazole ribonucleotide synthase: LAJ60_05010.
7. 5-Carboxyamino-1-(5-phospho-D-ribosyl)imidazole <=> 1-(5-Phospho-D-ribosyl)-5-amino-4-imidazolecarboxylate (R07405, EC 5.4.99.18). Catalysed by 5-(carboxyamino)imidazole ribonucleotide mutase: purE (LAJ60_05005).
8. 1-(5-Phospho-D-ribosyl)-5-amino-4-imidazolecarboxylate <=> 1-(5'-Phosphoribosyl)-5-amino-4-(N-succinocarboxamide)-imidazole. ATP + 1-(5-Phospho-D-ribosyl)-5-amino-4-imidazolecarboxylate + L-Aspartate <=> ADP + Orthophosphate + 1-(5'-Phosphoribosyl)-5-amino-4-(N-succinocarboxamide)-imidazole (R04591, EC 6.3.2.6). Catalysed by phosphoribosylaminoimidazole-succinocarboxamide synthase: LAJ60_01880.
9. 1-(5'-Phosphoribosyl)-5-amino-4-(N-succinocarboxamide)-imidazole <=> 1-(5'-Phosphoribosyl)-5-amino-4-imidazolecarboxamide. 1-(5'-Phosphoribosyl)-5-amino-4-(N-succinocarboxamide)-imidazole <=> Fumarate + 1-(5'-Phosphoribosyl)-5-amino-4-imidazolecarboxamide (R04559, EC 4.3.2.2). Catalysed by adenylosuccinate lyase: purB (LAJ60_01870).
10. 1-(5'-Phosphoribosyl)-5-amino-4-imidazolecarboxamide <=> 1-(5'-Phosphoribosyl)-5-formamido-4-imidazolecarboxamide. 10-Formyltetrahydrofolate + 1-(5'-Phosphoribosyl)-5-amino-4-imidazolecarboxamide <=> Tetrahydrofolate + 1-(5'-Phosphoribosyl)-5-formamido-4-imidazolecarboxamide (R04560, EC 2.1.2.3). Catalysed by phosphoribosylaminoimidazolecarboxamide formyltransferase / IMP cyclohydrolase: purH (LAJ60_05860).
11. 1-(5'-Phosphoribosyl)-5-formamido-4-imidazolecarboxamide <=> IMP. IMP + H2O <=> 1-(5'-Phosphoribosyl)-5-formamido-4-imidazolecarboxamide (R01127, EC 3.5.4.10). Catalysed by phosphoribosylaminoimidazolecarboxamide formyltransferase / IMP cyclohydrolase: purH.

Lysine biosynthesis, succinyl-DAP pathway, aspartate => lysine (module M00016, complete in this genome)
1. L-Aspartate <=> 4-Phospho-L-aspartate. ATP + L-Aspartate <=> ADP + 4-Phospho-L-aspartate (R00480, EC 2.7.2.4). Catalysed by aspartate kinase: LAJ60_07900.
2. 4-Phospho-L-aspartate <=> L-Aspartate 4-semialdehyde. L-Aspartate 4-semialdehyde + Orthophosphate + NADP+ <=> 4-Phospho-L-aspartate + NADPH + H+ (R02291, EC 1.2.1.11). Catalysed by aspartate-semialdehyde dehydrogenase: LAJ60_03575.
3. L-Aspartate 4-semialdehyde <=> (2S,4S)-4-Hydroxy-2,3,4,5-tetrahydrodipicolinate. L-Aspartate 4-semialdehyde + Pyruvate <=> (2S,4S)-4-Hydroxy-2,3,4,5-tetrahydrodipicolinate + H2O (R10147, EC 4.3.3.7). Catalysed by 4-hydroxy-tetrahydrodipicolinate synthase: dapA (LAJ60_00125).
4. (2S,4S)-4-Hydroxy-2,3,4,5-tetrahydrodipicolinate <=> 2,3,4,5-Tetrahydrodipicolinate. 2,3,4,5-Tetrahydrodipicolinate + NAD+ + H2O <=> (2S,4S)-4-Hydroxy-2,3,4,5-tetrahydrodipicolinate + NADH + H+ (R04198, EC 1.17.1.8). Catalysed by 4-hydroxy-tetrahydrodipicolinate reductase: dapB (LAJ60_04420). Alternatively: 2,3,4,5-Tetrahydrodipicolinate + NADP+ + H2O <=> (2S,4S)-4-Hydroxy-2,3,4,5-tetrahydrodipicolinate + NADPH + H+ (R04199, EC 1.17.1.8). Catalysed by 4-hydroxy-tetrahydrodipicolinate reductase: dapB.
5. 2,3,4,5-Tetrahydrodipicolinate <=> N-Succinyl-2-L-amino-6-oxoheptanedioate. Succinyl-CoA + 2,3,4,5-Tetrahydrodipicolinate + H2O <=> CoA + N-Succinyl-2-L-amino-6-oxoheptanedioate (R04365, EC 2.3.1.117). Catalysed by 2,3,4,5-tetrahydropyridine-2,6-dicarboxylate N-succinyltransferase: dapD (LAJ60_06540).
6. N-Succinyl-2-L-amino-6-oxoheptanedioate <=> N-Succinyl-LL-2,6-diaminoheptanedioate. N-Succinyl-LL-2,6-diaminoheptanedioate + 2-Oxoglutarate <=> N-Succinyl-2-L-amino-6-oxoheptanedioate + L-Glutamate (R04475, EC 2.6.1.17). Catalysed by acetylornithine/N-succinyldiaminopimelate aminotransferase: LAJ60_06715.
7. N-Succinyl-LL-2,6-diaminoheptanedioate <=> LL-2,6-Diaminoheptanedioate. N-Succinyl-LL-2,6-diaminoheptanedioate + H2O <=> Succinate + LL-2,6-Diaminoheptanedioate (R02734, EC 3.5.1.18). Catalysed by succinyl-diaminopimelate desuccinylase: dapE (LAJ60_06450).
8. LL-2,6-Diaminoheptanedioate <=> meso-2,6-Diaminoheptanedioate (R02735, EC 5.1.1.7). Catalysed by diaminopimelate epimerase: dapF (LAJ60_06165).
9. meso-2,6-Diaminoheptanedioate <=> L-Lysine. meso-2,6-Diaminoheptanedioate <=> L-Lysine + CO2 (R00451, EC 4.1.1.20). Catalysed by diaminopimelate decarboxylase: lysA (LAJ60_05955).

Deoxyribonucleotide biosynthesis, ADP/GDP/CDP/UDP => dATP/dGTP/dCTP/dUTP (module M00053, complete in this genome)
1. ADP <=> dADP. dADP + Thioredoxin disulfide + H2O <=> Thioredoxin + ADP (R02017, EC 1.17.4.1). Catalysed by ribonucleoside-diphosphate reductase alpha chain: nrdE (LAJ60_07155); ribonucleoside-diphosphate reductase beta chain: nrdF (LAJ60_07160).
2. dADP <=> dATP. ATP + dADP <=> ADP + dATP (R01137, EC 2.7.4.6). Catalysed by nucleoside-diphosphate kinase: ndk (LAJ60_00385).
3. New starting compound: GDP <=> dGDP. dGDP + Thioredoxin disulfide + H2O <=> GDP + Thioredoxin (R02019, EC 1.17.4.1). Catalysed by ribonucleoside-diphosphate reductase alpha chain: nrdE; ribonucleoside-diphosphate reductase beta chain: nrdF.
4. dGDP <=> dGTP. ATP + dGDP <=> ADP + dGTP (R01857, EC 2.7.4.6). Catalysed by nucleoside-diphosphate kinase: ndk.
5. New starting compound: CDP <=> dCDP. dCDP + Thioredoxin disulfide + H2O <=> Thioredoxin + CDP (R02024, EC 1.17.4.1). Catalysed by ribonucleoside-diphosphate reductase alpha chain: nrdE; ribonucleoside-diphosphate reductase beta chain: nrdF.
6. dCDP <=> dCTP. ATP + dCDP <=> ADP + dCTP (R02326, EC 2.7.4.6). Catalysed by nucleoside-diphosphate kinase: ndk.
7. New starting compound: UDP <=> dUDP. dUDP + Thioredoxin disulfide + H2O <=> Thioredoxin + UDP (R02018, EC 1.17.4.1). Catalysed by ribonucleoside-diphosphate reductase alpha chain: nrdE; ribonucleoside-diphosphate reductase beta chain: nrdF.
8. dUDP <=> dUTP. ATP + dUDP <=> ADP + dUTP (R02331, EC 2.7.4.6). Catalysed by nucleoside-diphosphate kinase: ndk.

Shikimate pathway, phosphoenolpyruvate + erythrose-4P => chorismate (module M00022, complete in this genome)
1. Phosphoenolpyruvate + D-Erythrose 4-phosphate <=> 2-Dehydro-3-deoxy-D-arabino-heptonate 7-phosphate. Phosphoenolpyruvate + D-Erythrose 4-phosphate + H2O <=> 2-Dehydro-3-deoxy-D-arabino-heptonate 7-phosphate + Orthophosphate (R01826, EC 2.5.1.54). Catalysed by 3-deoxy-7-phosphoheptulonate synthase: LAJ60_00850.
2. 2-Dehydro-3-deoxy-D-arabino-heptonate 7-phosphate <=> 3-Dehydroquinate. 2-Dehydro-3-deoxy-D-arabino-heptonate 7-phosphate <=> 3-Dehydroquinate + Orthophosphate (R03083, EC 4.2.3.4). Catalysed by 3-dehydroquinate synthase: aroB (LAJ60_06065).
3. 3-Dehydroquinate <=> 3-Dehydroshikimate. 3-Dehydroquinate <=> 3-Dehydroshikimate + H2O (R03084, EC 4.2.1.10). Catalysed by 3-dehydroquinate dehydratase II: aroQ (LAJ60_06775).
4. 3-Dehydroshikimate <=> Shikimate. Shikimate + NADP+ <=> 3-Dehydroshikimate + NADPH + H+ (R02413, EC 1.1.1.25). Catalysed by shikimate dehydrogenase: LAJ60_06235.
5. Shikimate <=> Shikimate 3-phosphate. ATP + Shikimate <=> ADP + Shikimate 3-phosphate (R02412, EC 2.7.1.71). Catalysed by shikimate kinase: LAJ60_06060.
6. Shikimate 3-phosphate <=> 5-O-(1-Carboxyvinyl)-3-phosphoshikimate. Phosphoenolpyruvate + Shikimate 3-phosphate <=> Orthophosphate + 5-O-(1-Carboxyvinyl)-3-phosphoshikimate (R03460, EC 2.5.1.19). Catalysed by 3-phosphoshikimate 1-carboxyvinyltransferase: aroA (LAJ60_06655).
7. 5-O-(1-Carboxyvinyl)-3-phosphoshikimate <=> Chorismate. 5-O-(1-Carboxyvinyl)-3-phosphoshikimate <=> Chorismate + Orthophosphate (R01714, EC 4.2.3.5). Catalysed by chorismate synthase: aroC (LAJ60_08040).

UDP-MurNAc biosynthesis, Fru-6P => UDP-MurNAc (module M00995, complete in this genome)
1. D-Fructose 6-phosphate <=> D-Glucosamine 6-phosphate. L-Glutamine + D-Fructose 6-phosphate <=> L-Glutamate + D-Glucosamine 6-phosphate (R00768, EC 2.6.1.16). Catalysed by glutamine---fructose-6-phosphate transaminase (isomerizing): glmS (LAJ60_01960).
2. D-Glucosamine 6-phosphate <=> alpha-D-Glucosamine 1-phosphate. alpha-D-Glucosamine 1-phosphate <=> D-Glucosamine 6-phosphate (R02060, EC 5.4.2.10). Catalysed by phosphoglucosamine mutase: glmM (LAJ60_05270).
3. alpha-D-Glucosamine 1-phosphate <=> N-Acetyl-alpha-D-glucosamine 1-phosphate. Acetyl-CoA + alpha-D-Glucosamine 1-phosphate <=> CoA + N-Acetyl-alpha-D-glucosamine 1-phosphate (R05332, EC 2.3.1.157). Catalysed by bifunctional UDP-N-acetylglucosamine pyrophosphorylase / glucosamine-1-phosphate N-acetyltransferase: glmU (LAJ60_01965).
4. N-Acetyl-alpha-D-glucosamine 1-phosphate <=> UDP-N-acetyl-alpha-D-glucosamine. UTP + N-Acetyl-alpha-D-glucosamine 1-phosphate <=> Diphosphate + UDP-N-acetyl-alpha-D-glucosamine (R00416, EC 2.7.7.23). Catalysed by bifunctional UDP-N-acetylglucosamine pyrophosphorylase / glucosamine-1-phosphate N-acetyltransferase: glmU.
5. UDP-N-acetyl-alpha-D-glucosamine <=> UDP-N-acetyl-3-(1-carboxyvinyl)-D-glucosamine. Phosphoenolpyruvate + UDP-N-acetyl-alpha-D-glucosamine <=> UDP-N-acetyl-3-(1-carboxyvinyl)-D-glucosamine + Orthophosphate (R00660, EC 2.5.1.7). Catalysed by UDP-N-acetylglucosamine 1-carboxyvinyltransferase: murA (LAJ60_05055).
6. UDP-N-acetyl-3-(1-carboxyvinyl)-D-glucosamine <=> UDP-N-acetylmuramate. UDP-N-acetylmuramate + NAD+ <=> UDP-N-acetyl-3-(1-carboxyvinyl)-D-glucosamine + NADH + H+ (R03191, EC 1.3.1.98). Catalysed by UDP-N-acetylmuramate dehydrogenase: murB (LAJ60_02990). Alternatively: UDP-N-acetylmuramate + NADP+ <=> UDP-N-acetyl-3-(1-carboxyvinyl)-D-glucosamine + NADPH + H+ (R03192, EC 1.3.1.98). Catalysed by UDP-N-acetylmuramate dehydrogenase: murB.

Glycolysis, core module involving three-carbon compounds (module M00002, complete in this genome)
1. Glycerone phosphate <=> D-Glyceraldehyde 3-phosphate. D-Glyceraldehyde 3-phosphate <=> Glycerone phosphate (R01015, EC 5.3.1.1). Catalysed by triosephosphate isomerase (TIM): tpiA (LAJ60_00455).
2. D-Glyceraldehyde 3-phosphate <=> 3-Phospho-D-glyceroyl phosphate. D-Glyceraldehyde 3-phosphate + Orthophosphate + NAD+ <=> 3-Phospho-D-glyceroyl phosphate + NADH + H+ (R01061, EC 1.2.1.12). Catalysed by glyceraldehyde 3-phosphate dehydrogenase (phosphorylating): gap (LAJ60_05425).
3. 3-Phospho-D-glyceroyl phosphate <=> 3-Phospho-D-glycerate. ATP + 3-Phospho-D-glycerate <=> ADP + 3-Phospho-D-glyceroyl phosphate (R01512, EC 2.7.2.3). Catalysed by phosphoglycerate kinase: LAJ60_05420.
4. 3-Phospho-D-glycerate <=> 2-Phospho-D-glycerate. 2-Phospho-D-glycerate <=> 3-Phospho-D-glycerate (R01518, EC 5.4.2.11). Catalysed by 2,3-bisphosphoglycerate-dependent phosphoglycerate mutase: LAJ60_04425.
5. 2-Phospho-D-glycerate <=> Phosphoenolpyruvate. 2-Phospho-D-glycerate <=> Phosphoenolpyruvate + H2O (R00658, EC 4.2.1.11). Catalysed by enolase 1/2/3: eno (LAJ60_00475).
6. Phosphoenolpyruvate <=> Pyruvate. ATP + Pyruvate <=> ADP + Phosphoenolpyruvate (R00200, EC 2.7.1.40). Catalysed by pyruvate kinase: pyk (LAJ60_05450).

Threonine biosynthesis, aspartate => homoserine => threonine (module M00018, complete in this genome)
1. L-Aspartate <=> 4-Phospho-L-aspartate. Reaction R00480 (LAJ60_07900), as in step 1 of module M00016.
2. 4-Phospho-L-aspartate <=> L-Aspartate 4-semialdehyde. Reaction R02291 (LAJ60_03575), as in step 2 of module M00016.
3. L-Aspartate 4-semialdehyde <=> L-Homoserine. L-Homoserine + NAD+ <=> L-Aspartate 4-semialdehyde + NADH + H+ (R01773, EC 1.1.1.3). Catalysed by homoserine dehydrogenase: LAJ60_02015. Alternatively: L-Homoserine + NADP+ <=> L-Aspartate 4-semialdehyde + NADPH + H+ (R01775, EC 1.1.1.3). Catalysed by homoserine dehydrogenase: LAJ60_02015.
4. L-Homoserine <=> O-Phospho-L-homoserine. ATP + L-Homoserine <=> ADP + O-Phospho-L-homoserine (R01771, EC 2.7.1.39). Catalysed by homoserine kinase type II: LAJ60_08090.
5. O-Phospho-L-homoserine <=> L-Threonine. O-Phospho-L-homoserine + H2O <=> L-Threonine + Orthophosphate (R01466, EC 4.2.3.1). Catalysed by threonine synthase: thrC (LAJ60_08120).

Pyrimidine deoxyribonucleotide biosynthesis, UDP => dTTP (module M00938, complete in this genome)
1. UDP <=> dUDP. Reaction R02018 (nrdE, nrdF), as in step 7 of module M00053.
2. dUDP <=> dUTP. Reaction R02331 (ndk), as in step 8 of module M00053.
3. dUTP <=> dUMP. dUTP + H2O <=> dUMP + Diphosphate (R02100, EC 3.6.1.23). Catalysed by dUTP diphosphatase: dut (LAJ60_05245).
4. dUMP <=> dTMP. dUMP + 5,10-Methylenetetrahydrofolate <=> Dihydrofolate + dTMP (R02101, EC 2.1.1.45). Catalysed by thymidylate synthase: LAJ60_02880.
5. dTMP <=> dTDP. ATP + dTMP <=> ADP + dTDP (R02094, EC 2.7.4.9). Catalysed by dTMP kinase: tmk (LAJ60_01330).
6. dTDP <=> dTTP. ATP + dTDP <=> ADP + dTTP (R02093, EC 2.7.4.6). Catalysed by nucleoside-diphosphate kinase: ndk.

Ornithine biosynthesis, glutamate => ornithine (module M00028, complete in this genome)
1. L-Glutamate <=> N-Acetyl-L-glutamate. Acetyl-CoA + L-Glutamate <=> CoA + N-Acetyl-L-glutamate (R00259, EC 2.3.1.1). Catalysed by glutamate N-acetyltransferase / amino-acid N-acetyltransferase: argJ (LAJ60_07190).
2. N-Acetyl-L-glutamate <=> N-Acetyl-L-glutamate 5-phosphate. ATP + N-Acetyl-L-glutamate <=> ADP + N-Acetyl-L-glutamate 5-phosphate (R02649, EC 2.7.2.8). Catalysed by acetylglutamate kinase: argB (LAJ60_06525).
3. N-Acetyl-L-glutamate 5-phosphate <=> N-Acetyl-L-glutamate 5-semialdehyde. N-Acetyl-L-glutamate 5-semialdehyde + Orthophosphate + NADP+ <=> N-Acetyl-L-glutamate 5-phosphate + NADPH + H+ (R03443, EC 1.2.1.38). Catalysed by N-acetyl-gamma-glutamyl-phosphate reductase: argC (LAJ60_01690).
4. N-Acetyl-L-glutamate 5-semialdehyde <=> N-Acetylornithine. N-Acetylornithine + 2-Oxoglutarate <=> N-Acetyl-L-glutamate 5-semialdehyde + L-Glutamate (R02283, EC 2.6.1.11). Catalysed by acetylornithine/N-succinyldiaminopimelate aminotransferase: LAJ60_06715.
5. N-Acetylornithine <=> L-Ornithine. N-Acetylornithine + L-Glutamate <=> L-Ornithine + N-Acetyl-L-glutamate (R02282, EC 2.3.1.35). Catalysed by glutamate N-acetyltransferase / amino-acid N-acetyltransferase: argJ.

Guanine ribonucleotide biosynthesis, IMP => GDP,GTP (module M00050, complete in this genome)
1. IMP <=> Xanthosine 5'-phosphate. IMP + NAD+ + H2O <=> Xanthosine 5'-phosphate + NADH + H+ (R01130, EC 1.1.1.205). Catalysed by IMP dehydrogenase: guaB (LAJ60_07085).
2. Xanthosine 5'-phosphate <=> GMP. ATP + Xanthosine 5'-phosphate + Ammonia <=> AMP + Diphosphate + GMP (R01230, EC 6.3.5.2). Catalysed by GMP synthase (glutamine-hydrolysing): LAJ60_05915, guaA (LAJ60_07100). Alternatively: ATP + Xanthosine 5'-phosphate + L-Glutamine + H2O <=> AMP + Diphosphate + GMP + L-Glutamate (R01231, EC 6.3.5.2). Catalysed by GMP synthase (glutamine-hydrolysing): LAJ60_05915, guaA.
3. GMP <=> GDP. ATP + GMP <=> ADP + GDP (R00332, EC 2.7.4.8). Catalysed by guanylate kinase: gmk (LAJ60_00315).
4. GDP <=> GTP. ATP + GDP <=> ADP + GTP (R00330, EC 2.7.4.6). Catalysed by nucleoside-diphosphate kinase: ndk.

Pyrimidine ribonucleotide biosynthesis, UMP => UDP/UTP,CDP/CTP (module M00052, complete in this genome)
1. UMP <=> UDP. ATP + UMP <=> ADP + UDP (R00158, EC 2.7.4.22). Catalysed by uridylate kinase: pyrH (LAJ60_00745).
2. UDP <=> UTP. ATP + UDP <=> ADP + UTP (R00156, EC 2.7.4.6). Catalysed by nucleoside-diphosphate kinase: ndk.
3. UTP <=> CTP. ATP + UTP + Ammonia <=> ADP + Orthophosphate + CTP (R00571, EC 6.3.4.2). Catalysed by CTP synthase: LAJ60_00465. Alternatively: ATP + UTP + L-Glutamine + H2O <=> ADP + Orthophosphate + CTP + L-Glutamate (R00573, EC 6.3.4.2). Catalysed by CTP synthase: LAJ60_00465.
4. CTP <=> CDP. ATP + CDP <=> ADP + CTP (R00570, EC 2.7.4.6). Catalysed by nucleoside-diphosphate kinase: ndk.

Pentose phosphate pathway, non-oxidative phase, fructose-6P => ribose-5P (module M00007, complete in this genome)
1. D-Fructose 6-phosphate + D-Glyceraldehyde 3-phosphate <=> D-Erythrose 4-phosphate + D-Xylulose 5-phosphate (R01067, EC 2.2.1.1). Catalysed by transketolase: tkt (LAJ60_05435), LAJ60_07490, LAJ60_07495.
